One subsystem of CP043179 (sDiegoMart/coralme), a genome-scale metabolic model of an organism or community that the file does not name: 11 reactions and 13 genes.
The model file names no subsystems; reactions are grouped by the subsystem or pathway that their identifiers have in BiGG, VMH, KEGG or MetaCyc, so a group may be only a fragment of its pathway.

1. Adenosylhomocysteinase, EC 3.3.1.1
   H2O + S-Adenosyl-L-homocysteine <-> Adenosine + L-Homocysteine  (cytosol)
   Genes: G_PA14_05620
   Rhea 21708, 21709; KEGG R00192; MetaNetX MNXR95492

2. Methionine synthase, EC 2.1.1.13, 2.1.1.14
   5-Methyltetrahydrofolate + L-Homocysteine -> H+ + L-Methionine + 5,6,7,8-Tetrahydrofolate  (cytosol)
   Genes: G_PA14_40670 or G_PA14_39590
   Rhea 11172, 11173; KEGG R00946; MetaNetX MNXR101481

3. Methionine adenosyltransferase, EC 2.5.1.6
   ATP + H2O + L-Methionine -> Phosphate + Diphosphate + S-Adenosyl-L-methionine  (cytosol)
   Genes: G_PA14_07090
   Rhea 21080, 21081; KEGG R00177; MetaNetX MNXR101407

4. Methionine oxidation (spontaneous)
   Hydrogen peroxide + L-Methionine -> H2O + L-Methionine Sulfoxide  (cytosol)
   Genes: G_PA_s0001
   MetaNetX MNXR101479

5. L-methionine-S-oxide reductase, EC 1.8.4.13, 1.8.4.14, 1.8.4.11
   Reduced thioredoxin + L-Methionine Sulfoxide -> H2O + L-Methionine + Oxidized thioredoxin  (cytosol)
   Genes: ((G_PA14_66330 or G_PA14_27570) and G_PA14_69200) or ((G_PA14_66330 or G_PA14_27570) and G_PA14_11340)
   KEGG R02025; MetaNetX MNXR101484

6. Methionine oxidation 2 (spontaneous)
   Hydrogen peroxide + L-Methionine -> H2O + L-methionine-R-sulfoxide  (cytosol)
   Genes: G_PA_s0001
   MetaNetX MNXR138590

7. L-methionine-R-sulfoxide reductase, EC 1.8.4.14, 1.8.4.11
   Reduced thioredoxin + L-methionine-R-sulfoxide -> H2O + L-Methionine + Oxidized thioredoxin  (cytosol)
   Genes: ((G_PA14_66330 or G_PA14_27570) and G_PA14_69200) or ((G_PA14_66330 or G_PA14_27570) and G_PA14_11340)
   KEGG R07608; MetaNetX MNXR138594

8. Homoserine O trans acetylase, EC 2.3.1.31
   Acetyl-CoA + L-Homoserine <-> CoA + O Acetyl L homoserine  (cytosol)
   Genes: G_PA14_05080 and G_PA14_05070
   Rhea 13701, 13702; KEGG R01776; MetaNetX MNXR100736

9. O acetylhomoserine  thiol  lyase, EC 2.5.1.49, 2.5.1.-
   O Acetyl L homoserine + Hydrogen sulfide -> H+ + Acetate + L-Homocysteine  (cytosol)
   Genes: G_PA14_66440 or G_PA14_23930
   Rhea 27822, 27823; KEGG R01287; MetaNetX MNXR95631

10. O-succinylhomoserine lyase (L-cysteine), EC 2.5.1.48, 2.5.1.-
   L-Cysteine + O-Succinyl-L-homoserine -> H+ + Succinate + L-Cystathionine  (cytosol)
   Genes: G_PA14_23930
   Rhea 20397, 20398; KEGG R03260; MetaNetX MNXR104380

11. O succinylhomoserine lyase  elimination   reversible, EC 2.5.1.48, 4.2.99.9, 4.3.1.-, 2.5.1.-
   H2O + O-Succinyl-L-homoserine -> Ammonium + H+ + 2-Oxobutanoate + Succinate  (cytosol)
   Genes: G_PA14_23930
   KEGG R00999; MetaNetX MNXR104384

Genes: G_PA14_05620, G_PA14_66440, G_PA14_23930, G_PA14_05080, G_PA14_05070, G_PA14_07090, G_PA_s0001, G_PA14_40670, G_PA14_39590, G_PA14_66330, G_PA14_27570, G_PA14_69200, G_PA14_11340

Subsystem: Methionine Metabolism